Histidine metabolism in Streptococcus agalactiae FSL F2 338
Subsystem of AGORA2 Streptococcus agalactiae FSL F2 338, a genome-scale metabolic model of Streptococcus agalactiae FSL F2 338, version 2.01. It holds 12 reactions and 5 genes.

1. ATP phosphoribosyltransferase (ATPPRT), EC 2.4.2.17
   ATP + 5-Phospho-alpha-D-ribose 1-diphosphate => Diphosphate + 1-(5-Phosphoribosyl)-ATP  (cytosol)

2. phosphoribosyl-ATP pyrophosphatase (PRATPP), EC 3.6.1.31
   H2O + 1-(5-Phosphoribosyl)-ATP => H+ + Diphosphate + 1-(5-Phosphoribosyl)-AMP  (cytosol)

3. phosphoribosyl-AMP cyclohydrolase (PRAMPC), EC 3.5.4.19
   H2O + 1-(5-Phosphoribosyl)-AMP => 1-(5-Phosphoribosyl)-5-[(5-phosphoribosylamino)methylideneamino]imidazole-4-carboxamide  (cytosol)

4. 1-(5-phosphoribosyl)-5-[(5-phosphoribosylamino)methylideneamino)imidazole-4-carboxamide isomerase (PRMICI), EC 5.3.1.16
   1-(5-Phosphoribosyl)-5-[(5-phosphoribosylamino)methylideneamino]imidazole-4-carboxamide <=> 5-[(5-phospho-1-deoxyribulos-1-ylamino)methylideneamino]-1-(5-phosphoribosyl)imidazole-4-carboxamide  (cytosol)

5. Imidazole-glycerol-3-phosphate synthase (IG3PS), EC 2.4.2.-
   L-glutamine + 5-[(5-phospho-1-deoxyribulos-1-ylamino)methylideneamino]-1-(5-phosphoribosyl)imidazole-4-carboxamide => 5-Amino-1-(5-Phospho-D-ribosyl)imidazole-4-carboxamide + D-erythro-1-(Imidazol-4-yl)glycerol 3-phosphate + L-glutamate + H+  (cytosol)

6. imidazoleglycerol-phosphate dehydratase (IGPDH), EC 4.2.1.19
   D-erythro-1-(Imidazol-4-yl)glycerol 3-phosphate => H2O + 3-(Imidazol-4-yl)-2-oxopropyl phosphate  (cytosol)

7. Histidinol-phosphate aminotransferase (EC 2.6.1.9) (HSTPTr)
   2-Oxoglutarate + L-Histidinol phosphate <=> L-glutamate + 3-(Imidazol-4-yl)-2-oxopropyl phosphate  (cytosol)

8. formimidoylglutamase (FGLU), EC 3.5.3.8
   N-Formimidoyl-L-glutamate + H2O + H+ => Formamide + L-glutamate  (cytosol)
   Genes: SAG0045_RS0106190

9. histidinol-phosphatase (HISTP), EC 3.1.3.15
   H2O + L-Histidinol phosphate => L-Histidinol + phosphate  (cytosol)
   Genes: 1154803.3.180_11.peg

10. histidinol dehydrogenase (HISTD), EC 1.1.1.23
   H2O + L-Histidinol + 2 NAD+ => 3 H+ + L-histidine + 2 NADH  (cytosol)

11. Histidine Decarboxylase (HISDC), EC 4.1.1.22, 4.1.1.28
   H+ + L-histidine => CO2 + Histamine  (cytosol)
   Genes: SAG0045_RS0102190 or WP_000019272.1

12. N-Formyl-L-aspartate amidohydrolase (NFASPAH)
   H2O + N-Formyl-L-aspartate <=> L-aspartate + Formate  (cytosol)
   Genes: SAG0045_RS0100760

Genes: SAG0045_RS0106190, SAG0045_RS0102190, WP_000019272.1, 1154803.3.180_11.peg, SAG0045_RS0100760